One subsystem of lane122s000540_bin.1.p (franciscozorrilla/soil_auxo), a genome-scale metabolic model of an organism or community that the file does not name: 15 reactions and 10 genes.
The model file names no subsystems; reactions are grouped by the subsystem or pathway that their identifiers have in BiGG, VMH, KEGG or MetaCyc, so a group may be only a fragment of its pathway.

- Agmatine + H2O => N-Carbamoylputrescine + Ammonium in the cytosol. Agmatine deaminase (EC 3.5.3.12), no gene assigned. Rhea 18037, 18038; KEGG R01416; MetaNetX MNXR95529.
- N-Carbamoylputrescine + 2 H2O + H+ => Bicarbonate + Ammonium + Putrescine in the cytosol. N-carbamoylputrescine amidohydrolase, encoded by NODE_6_length_182343_cov_16_619101_27. MetaNetX MNXR96483.
- Cyanate + 3 H+ + Bicarbonate => 2 CO2 + Ammonium in the cytosol. Cyanate aminohydrolase (EC 4.2.1.104), no gene assigned. Rhea 11120, 11121; KEGG R10079; MetaNetX MNXR138188.
- ATP + Bicarbonate + Urea <=> ADP + Allophanate + H+ + Phosphate in the cytosol. Urea carboxylase (EC 6.3.4.6), encoded by NODE_16_length_120641_cov_15_527181_40. Rhea 20896, 20897; KEGG R00774; MetaNetX MNXR105149.
- Allophanate + H2O + 3 H+ => 2 CO2 + 2 Ammonium in the cytosol. Allophanate hydrolase (EC 3.5.1.54), encoded by NODE_16_length_120641_cov_15_527181_40. Rhea 19029, 19030; KEGG R00005; MetaNetX MNXR95786.
- Allantoin + H2O => Allantoate + H+ in the cytosol. Allantoinase (EC 3.5.2.5), encoded by NODE_12_length_142802_cov_15_138988_66 or NODE_3_length_236064_cov_15_138711_25. Rhea 30819, 30820; MetaNetX MNXR95769.
- CO2 + 5,10-Methylenetetrahydrofolate + NADH + Ammonium => Glycine + NAD+ + 5,6,7,8-Tetrahydrofolate in the cytosol. Glycine cleavage system, cytosol (EC 1.4.4.2, 1.8.1.4, 2.1.2.10), encoded by NODE_5_length_194480_cov_15_823300_13. Rhea 27758, 27759; KEGG R01221; MetaNetX MNXR100330.
- Nitrate [periplasm] + Ubiquinol-8 [cytosol] => H2O [periplasm] + Nitrite [periplasm] + Ubiquinone-8 [cytosol]. Nitrate reductase (Ubiquinol-8), encoded by NODE_333_length_705_cov_2_557325_1. Rhea 29123, 29124; MetaNetX MNXR101987.
- 2 H+ [periplasm] + Nitrite [periplasm] + 3 Ubiquinol-8 [cytosol] => 2 H2O [periplasm] + Ammonium [periplasm] + 3 Ubiquinone-8 [cytosol]. Nitrite Reductase (Ubiquinole-8, periplasm), encoded by NODE_123_length_13322_cov_16_961872_7. Rhea 29155, 29156; MetaNetX MNXR102064.
- 2 H+ [periplasm] + 3 Menaquinol 8 [cytosol] + Nitrite [periplasm] => 2 H2O [periplasm] + 3 Menaquinone 8 [cytosol] + Ammonium [periplasm]. Nitrite Reductase (Menaquinole-8, periplasm), encoded by NODE_123_length_13322_cov_16_961872_7. Rhea 29163, 29164; MetaNetX MNXR102065.
- Menaquinol 8 [cytosol] + Nitrate [periplasm] => H2O [periplasm] + Menaquinone 8 [cytosol] + Nitrite [periplasm]. Nitrate reductase (Menaquinol-8) (periplasm) (EC 1.7.99.4), encoded by NODE_333_length_705_cov_2_557325_1. MetaNetX MNXR101989.
- NADH + 2 Nitric oxide + 2 O2 => H+ + NAD+ + 2 Nitrate in the cytosol. Nitric oxide dioxygenase (EC 1.14.12.17), encoded by NODE_41_length_58075_cov_15_291648_29 or NODE_9_length_152568_cov_14_830200_19. Rhea 19469, 19470; KEGG R05724; MetaNetX MNXR101996.
- 2 Ferrocytochrome C [cytosol] + 4 H+ [cytosol] + Nitrate [cytosol] => 2 Ferricytochrome c [cytosol] + H2O [cytosol] + 2 H+ [periplasm] + Nitrite [cytosol]. Nitrate reductase (Cytochrome c) periplasmic, no gene assigned. MetaNetX MNXR138656.
- NADPH + 2 Nitric oxide + 2 O2 => H+ + NADP+ + 2 Nitrate in the cytosol. Nitric oxide dioxygenase (EC 1.14.12.17), encoded by NODE_41_length_58075_cov_15_291648_29 or NODE_9_length_152568_cov_14_830200_19. Rhea 19465, 19466; KEGG R05725; MetaNetX MNXR101997.
- H2O + 2 H+ + (-)-Ureidoglycolate => CO2 + Glyoxylate + 2 Ammonium in the cytosol. Ureidoglycolate hydrolase (EC 3.5.1.116, 3.5.3.19), encoded by NODE_29_length_85994_cov_15_718950_7. Rhea 19809, 19810; KEGG R00469; MetaNetX MNXR105091.

Genes: NODE_12_length_142802_cov_15_138988_66, NODE_3_length_236064_cov_15_138711_25, NODE_16_length_120641_cov_15_527181_40, NODE_6_length_182343_cov_16_619101_27, NODE_5_length_194480_cov_15_823300_13, NODE_333_length_705_cov_2_557325_1, NODE_41_length_58075_cov_15_291648_29, NODE_9_length_152568_cov_14_830200_19, NODE_123_length_13322_cov_16_961872_7, NODE_29_length_85994_cov_15_718950_7

Subsystem: Nitrogen metabolism